# Cardiolipin Biosynthesis CL(22:5(4Z,7Z,10Z,13Z,16Z)/18:2(9Z,12Z)/18:0/22:6(4Z,7Z,10Z,13Z,16Z,19Z)) (SMP0705073)

Organism: Rattus norvegicus
Category: Metabolite Pathway / Metabolic

## Description
Cardiolipin (CL) is an important component of the inner mitochondrial membrane where it constitutes about 20% of the total lipid composition. It is essential for the optimal function of numerous enzymes that are involved in mitochondrial energy metabolism (Wikipedia). Cardiolipin biosynthesis occurs mainly in the mitochondria, but there also exists an alternative synthesis route for CDP-diacylglycerol that takes place in the endoplasmic reticulum. This second route may supplement this pathway. All membrane-localized enzymes are coloured dark green in the image. First, dihydroxyacetone phosphate (or glycerone phosphate) from glycolysis is used by the cytosolic enzyme glycerol-3-phosphate dehydrogenase [NAD(+)] to synthesize sn-glycerol 3-phosphate. Second, the mitochondrial outer membrane enzyme glycerol-3-phosphate acyltransferase esterifies an acyl-group to the sn-1 position of sn-glycerol 3-phosphate to form 1-acyl-sn-glycerol 3-phosphate (lysophosphatidic acid or LPA). Third, the enzyme 1-acyl-sn-glycerol-3-phosphate acyltransferase converts LPA into phosphatidic acid (PA or 1,2-diacyl-sn-glycerol 3-phosphate) by esterifying an acyl-group to the sn-2 position of the glycerol backbone. PA is then transferred to the inner mitochondrial membrane to continue cardiolipin synthesis. Fourth, magnesium-dependent phosphatidate cytidylyltransferase catalyzes the conversion of PA into CDP-diacylglycerol. Fifth, CDP-diacylglycerol--glycerol-3-phosphate 3-phosphatidyltransferase synthesizes phosphatidylglycerophosphate (PGP). Sixth, phosphatidylglycerophosphatase and protein-tyrosine phosphatase dephosphorylates PGP to form phosphatidylglycerol (PG). Last, cardiolipin synthase catalyzes the synthesis of cardiolipin by transferring a phosphatidyl group from a second CDP-diacylglycerol to PG. It requires a divalent metal cation cofactor.

## References
PMID 15057822, PMID 22673903, PMID 15489334, PMID 15632090